A KEGG organism pathway
Organism: Mycolicibacterium smegmatis INHR2 (Prokaryotes > Bacteria > Actinomycetota > Mycolicibacterium)
Projected from a reference pathway through KEGG orthologs, so not all of it need apply to this organism.

Interactions and regulation (reference wiring, genes placed by orthology)
- LI98_00530 [narL] induces expression of LI98_25435 [narG], narY, LI98_25425 [narJ] and LI98_25420 [narI].
- Orthophosphate is linked to LI98_04645 [senX3] (relation type not given).
- LI98_04645 [senX3] activates LI98_04650 [regX3] by phosphorylation.
- LI98_04650 [regX3] induces expression of LI98_05015 [ALP]/LI98_11405 [ALP], LI98_28600 [pstS] and LI98_04645 [senX3].
- Potassium cation activates LI98_26665 [kdpD]/LI98_26560 [kdpD].
- LI98_26665 [kdpD]/LI98_26560 [kdpD] activates LI98_26670 [kdpE] by phosphorylation.
- LI98_26670 [kdpE] induces expression of LI98_26650 [kdpA], LI98_26655 [kdpB] and LI98_26660 [kdpC].
- LI98_27130 [mprB] activates LI98_27135 [mprA] by phosphorylation.
- LI98_27135 [mprA] induces expression of LI98_27125 [pepD].
- CO is linked to LI98_19595 [devS]/LI98_25930 [devS] (relation type not given).
- LI98_19595 [devS]/LI98_25930 [devS] activates LI98_19610 [devR]/LI98_25945 [devR] by phosphorylation.
- Nitric oxide is linked to LI98_19595 [devS]/LI98_25930 [devS] (relation type not given).
- Oxygen is linked to LI98_28015 [prrB]/LI98_13895 [prrB] (relation type not given).
- LI98_28015 [prrB]/LI98_13895 [prrB] activates LI98_28010 [prrA]/LI98_01225 [prrA] by phosphorylation.
- LI98_14515 [trcS] activates LI98_14520 [trcR] by phosphorylation.
- LI98_09360 [mtrB] activates LI98_09355 [mtrA] by phosphorylation.
- LI98_09355 [mtrA] induces expression of LI98_34295 [dnaA].
- LI98_12075 [glnD] activates LI98_12070 [glnB].
- Hydrogen is linked to the complex of LI98_11260 [hupU] + LI98_11265 [hupV] (relation type not given).

Genes
- LI98_05015: alkaline phosphatase [K01077; EC 3.1.3.1]
- LI98_11405: alkaline phosphatase [K01077; EC 3.1.3.1]
- LI98_27235: alkaline phosphatase [K01113; EC 3.1.3.1]
- LI98_04645: histidine kinase [K07768; EC 2.7.13.3]
- LI98_04650: XRE family transcriptional regulator [K07776]
- LI98_28600: phosphate-binding protein [K02040]
- LI98_31100: serine protease [K04771; EC 3.4.21.107]
- LI98_25085: serine protease [K04771; EC 3.4.21.107]
- LI98_26665: histidine kinase [K07646; EC 2.7.13.3]
- LI98_26560: histidine kinase [K07646; EC 2.7.13.3]
- LI98_26670: Fis family transcriptional regulator [K07667]
- LI98_26650: potassium-transporting ATPase subunit A [K01546]
- LI98_26655: potassium transporter KtrB [K01547; EC 7.2.2.6]
- LI98_26660: potassium ABC transporter ATPase [K01548]
- LI98_00625: transporter [K07793]
- LI98_20875: tripartite tricarboxylate transporter TctA [K07793]
- LI98_20880: membrane protein [K07794]
- LI98_00620: hypothetical protein [K07794]
- LI98_20885: C4-dicarboxylate ABC transporter substrate-binding protein [K07795]
- LI98_00615: ABC transporter substrate-binding protein [K07795]
- LI98_15515: membrane protein [K02259; EC 1.17.99.9]
- LI98_27130: histidine kinase [K07653; EC 2.7.13.3]
- LI98_27135: transcriptional regulator [K07669]
- LI98_27125: peptidase S1 [K08372; EC 3.4.21.-]
- LI98_09360: histidine kinase [K07654; EC 2.7.13.3]
- LI98_09355: transcriptional regulator [K07670]
- LI98_34295: chromosomal replication initiation protein [K02313]
- LI98_28015: histidine kinase [K07655; EC 2.7.13.3]
- LI98_13895: histidine kinase [K07655; EC 2.7.13.3]
- LI98_28010: transcriptional regulator [K07671]
- LI98_01225: transcriptional regulator [K07671]
- LI98_14515: histidine kinase [K07656; EC 2.7.13.3]
- LI98_14520: transcriptional regulator [K07672]
- LI98_29085: D-alanyl-D-alanine dipeptidase [K08641; EC 3.4.13.22]
- LI98_09485: peptidase [K07260; EC 3.4.17.14]
- LI98_23320: citrate lyase subunit beta [K01644; EC 4.1.3.34]
- LI98_32840: citryl-CoA lyase [K01644; EC 4.1.3.34]
- LI98_13285: aldolase [K01644; EC 4.1.3.34]
- LI98_25055: citrate (pro-3S)-lyase [K01644; EC 4.1.3.34]
- LI98_31145: citrate lyase [K01644; EC 4.1.3.34]
- LI98_25010: malate dehydrogenase [K00027; EC 1.1.1.38]
- LI98_29470: GDP-mannose dehydrogenase [K00066; EC 1.1.1.132]
- LI98_00530: chemotaxis protein CheY [K07684]
- LI98_25435: nitrate reductase [K00370; EC 1.7.5.1, 1.7.99.-]
- narY (LI98_25430): nitrate reductase [K00371; EC 1.7.5.1, 1.7.99.-]
- LI98_25420: nitrate reductase [K00374; EC 1.7.5.1, 1.7.99.-]
- LI98_25425: nitrate reductase [K00373]
- LI98_04245: histidine kinase [K07675; EC 2.7.13.3]
- ampC (LI98_19770): beta-lactamase/D-alanine carboxypeptidase [K01467; EC 3.5.2.6]
- LI98_19595: histidine kinase [K07682; EC 2.7.13.3]
- LI98_25930: histidine kinase [K07682; EC 2.7.13.3]
- LI98_19610: LuxR family transcriptional regulator [K07695]
- LI98_25945: LuxR family transcriptional regulator [K07695]
- LI98_30520: conjugal transfer protein [K02283; EC 7.4.2.8]
- LI98_30515: membrane protein [K12510]
- LI98_12075: protein-PII uridylyltransferase [K00990; EC 2.7.7.59]
- LI98_12070: nitrogen regulatory protein P-II 1 [K04751]
- LI98_19025: glutamine synthetase [K01915; EC 6.3.1.2]
- LI98_33090: glutamine synthetase [K01915; EC 6.3.1.2]
- LI98_05550: gamma-glutamylisopropylamide synthetase [K01915; EC 6.3.1.2]
- LI98_21275: glutamine synthetase [K01915; EC 6.3.1.2]
- LI98_21295: glutamine synthetase [K01915; EC 6.3.1.2]
- LI98_30965: glutamate--ammonia ligase [K01915; EC 6.3.1.2]
- LI98_26570: glutamine synthetase [K01915; EC 6.3.1.2]
- LI98_12920: glutamine synthetase [K01915; EC 6.3.1.2]
- LI98_17735: glutamine synthetase [K01915; EC 6.3.1.2]
- LI98_09465: acetyl-CoA acetyltransferase [K00626; EC 2.3.1.9]
- LI98_28300: acetyl-CoA acetyltransferase [K00626; EC 2.3.1.9]
- LI98_17955: acetyl-CoA acetyltransferase [K00626; EC 2.3.1.9]
- LI98_27305: acetyl-CoA acetyltransferase [K00626; EC 2.3.1.9]
- LI98_24340: acetyl-CoA acetyltransferase [K00626; EC 2.3.1.9]
- LI98_27740: acetyl-CoA acetyltransferase [K00626; EC 2.3.1.9]
- LI98_29300: acetyl-CoA acetyltransferase [K00626; EC 2.3.1.9]
- LI98_10995: acetyl-CoA acetyltransferase [K00626; EC 2.3.1.9]
- LI98_11075: acetyl-CoA acetyltransferase [K00626; EC 2.3.1.9]
- LI98_29655: acetyl-CoA acetyltransferase [K00626; EC 2.3.1.9]
- LI98_29715: acetyl-CoA acetyltransferase [K00626; EC 2.3.1.9]
- LI98_01865: acetyl-CoA acetyltransferase [K00626; EC 2.3.1.9]
- LI98_26085: acetyl-CoA acetyltransferase [K00626; EC 2.3.1.9]
- LI98_11135: acetyl-CoA acetyltransferase [K00626; EC 2.3.1.9]
- LI98_22275: C4-dicarboxylate transporter [K11103]
- LI98_26220: C4-dicarboxylate transporter [K11103]
- LI98_11260: hydrogenase [K23548; EC 1.12.99.6]
- LI98_11265: cytochrome-c3 hydrogenase [K23549; EC 1.12.99.6]
- LI98_13535: hydrogenase expression protein HypE [K06282; EC 1.12.99.6]
- LI98_13530: hydrogenase [K06281; EC 1.12.99.6]
- LI98_27460: chemotaxis protein CheR [K13924; EC 2.1.1.80, 3.1.1.61]
- LI98_27445: hypothetical protein [K03412; EC 3.1.1.61, 3.5.1.44]
- LI98_27450: chemotaxis protein CheB [K03412; EC 3.1.1.61, 3.5.1.44]
- LI98_16670: C4-dicarboxylate ABC transporter permease [K11690]
- LI98_30610: Crp/Fnr family transcriptional regulator [K10914]
- LI98_02670: Crp/Fnr family transcriptional regulator [K10914]
- LI98_18980: glutaminase [K01425; EC 3.5.1.2]
- LI98_27725: cytochrome BD ubiquinol oxidase subunit I [K00425; EC 7.1.1.7]
- LI98_16085: cytochrome BD ubiquinol oxidase subunit I [K00425; EC 7.1.1.7]
- LI98_27730: cytochrome D ubiquinol oxidase subunit II [K00426; EC 7.1.1.7]
- LI98_16080: cytochrome C oxidase assembly protein [K00426; EC 7.1.1.7]
- LI98_21370: protein tyrosine phosphatase [K25307; EC 3.1.3.48]
- LI98_33370: 1,4-beta-glucanase [K01179; EC 3.2.1.4]

This pathway is Two-component system - Mycolicibacterium smegmatis INHR2.
KEGG pathway msh02020
Class: Environmental Information Processing > Signal transduction

Two-component signal transduction systems enable bacteria to sense, respond, and adapt to changes in their environment or in their intracellular state. Each two-component system consists of a sensor protein-histidine kinase (HK) and a response regulator (RR). In the prototypical two-component pathway, the sensor HK phosphorylates its own conserved His residue in response to a signal(s) in the environment. Subsequently, the phosphoryl group of HK is transferred onto a specific Asp residue on the RR. The activated RR can then effect changes in cellular physiology, often by regulating gene expression. Two-component pathways thus often enable cells to sense and respond to stimuli by inducing changes in transcription.
